One subsystem of model_Formicicum_BIT2 (pg42876/Formicicum_project), a genome-scale metabolic model of an organism or community that the file does not name: 26 reactions and 28 genes.
The model file names no subsystems; reactions are grouped by the subsystem or pathway that their identifiers have in BiGG, VMH, KEGG or MetaCyc, so a group may be only a fragment of its pathway.

reaction | equation | compartment | EC | gene rule | PMID
r5p_c + ura_c ⇌ h2o_c + psd5p_c | Alpha-D-Ribose 5-phosphate + Uracil <=> H2O + Pseudouridine 5 phosphate | cytosol | - | EKF85925 or EKF84877 | -
asp__L_c + gtp_c + imp_c → dcamp_c + gdp_c + 2.0 h_c + pi_c | L-Aspartate + IMP + GTP => GDP + 2 H+ + N6-(1,2-Dicarboxyethyl)-AMP + Phosphate | cytosol | 6.3.4.4 | EKF85904 | -
dcamp_c ⇌ amp_c + fum_c | N6-(1,2-Dicarboxyethyl)-AMP <=> AMP + Fumarate | cytosol | 4.3.2.2 | EKF87055 | -
dhor__S_c + fum_c → orot_c + succ_c | Fumarate + (S)-Dihydroorotate => Orotate + Succinate | cytosol | 1.3.98.1 | EKF85292 | -
orot5p_c + ppi_c ⇌ orot_c + prpp_c | Diphosphate + Orotidine 5'-phosphate <=> Orotate + 5-Phospho-alpha-D-ribose 1-diphosphate | cytosol | 2.4.2.10 | EKF86341 or EKF85527 | -
gln__L_c + h2o_c + prpp_c → glu__L_c + ppi_c + pram_c | H2O + L-Glutamine + 5-Phospho-alpha-D-ribose 1-diphosphate => Diphosphate + L-Glutamate + 5-Phospho-beta-D-ribosylamine | cytosol | 2.4.2.14 | EKF86286 or EKF87011 | -
atp_c + gly_c + pram_c ⇌ adp_c + gar_c + h_c + pi_c | ATP + 5-Phospho-beta-D-ribosylamine + Glycine <=> H+ + Phosphate + ADP + N1-(5-Phospho-D-ribosyl)glycinamide | cytosol | 6.3.4.13 | EKF86953 | -
25aics_c ⇌ aicar_c + fum_c | (S)-2-[5-Amino-1-(5-phospho-D-ribosyl)imidazole-4-carboxamido]succinate <=> Fumarate + 5-Amino-1-(5-Phospho-D-ribosyl)imidazole-4-carboxamide | cytosol | 4.3.2.2 | EKF87055 | -
asp__L_c + cbp_c → cbasp_c + h_c + pi_c | L-Aspartate + Carbamoyl phosphate => H+ + N-Carbamoyl-L-aspartate + Phosphate | cytosol | 2.1.3.2 | EKF86408 and EKF86955 and EKF86921 | -
dhor__S_c + h2o_c ⇌ cbasp_c + h_c | H2O + (S)-Dihydroorotate <=> H+ + N-Carbamoyl-L-aspartate | cytosol | 3.5.2.3 | EKF84631 | -
atp_c + fgam_c + gln__L_c + h2o_c → adp_c + fpram_c + glu__L_c + h_c + pi_c | N2-Formyl-N1-(5-phospho-D-ribosyl)glycinamide + ATP + H2O + L-Glutamine => H+ + 2-(Formamido)-N1-(5-phospho-D-ribosyl)acetamidine + L-Glutamate + Phosphate + ADP | cytosol | 6.3.5.3 | EKF85686 and EKF85685 and EKF86855 | -
atp_c + fpram_c → adp_c + air_c + 2.0 h_c + pi_c | 2-(Formamido)-N1-(5-phospho-D-ribosyl)acetamidine + ATP => 2 H+ + 5-amino-1-(5-phospho-D-ribosyl)imidazole + Phosphate + ADP | cytosol | 6.3.3.1 | EKF85314 | -
air_c + atp_c + hco3_c → 5caiz_c + adp_c + h_c + pi_c | ATP + 5-amino-1-(5-phospho-D-ribosyl)imidazole + Bicarbonate => 5-phosphoribosyl-5-carboxyaminoimidazole + H+ + Phosphate + ADP | cytosol | 6.3.4.18 | EKF85687 or EKF86768 | -
5aizc_c ⇌ 5caiz_c | 5-amino-1-(5-phospho-D-ribosyl)imidazole-4-carboxylate <=> 5-phosphoribosyl-5-carboxyaminoimidazole | cytosol | 5.4.99.18 | EKF85687 or EKF86768 | -
5aizc_c + asp__L_c + atp_c → 25aics_c + adp_c + h_c + pi_c | L-Aspartate + ATP + 5-amino-1-(5-phospho-D-ribosyl)imidazole-4-carboxylate => H+ + Phosphate + (S)-2-[5-Amino-1-(5-phospho-D-ribosyl)imidazole-4-carboxamido]succinate + ADP | cytosol | 6.3.2.6 | EKF85687 | -
5aizc_c + asp__L_c + atp_c ⇌ 25aics_c + adp_c + h_c + pi_c | L-Aspartate + ATP + 5-amino-1-(5-phospho-D-ribosyl)imidazole-4-carboxylate <=> H+ + Phosphate + (S)-2-[5-Amino-1-(5-phospho-D-ribosyl)imidazole-4-carboxamido]succinate + ADP | cytosol | 6.3.2.6 | EKF85687 | -
h2o_c + imp_c + nad_c → h_c + nadh_c + xmp_c | Nicotinamide adenine dinucleotide + H2O + IMP => H+ + Xanthosine 5'-phosphate + Nicotinamide adenine dinucleotide - reduced | cytosol | 1.1.1.205 | EKF86633 or EKF86477 | -
atp_c + nh4_c + xmp_c → amp_c + gmp_c + 2.0 h_c + ppi_c | ATP + Ammonium + Xanthosine 5'-phosphate => AMP + Diphosphate + 2 H+ + GMP | cytosol | 6.3.5.2 | EKF86233 or EKF86325 or EKF86326 | -
atp_c + gln__L_c + h2o_c + xmp_c → amp_c + glu__L_c + gmp_c + 2.0 h_c + ppi_c | ATP + Xanthosine 5'-phosphate + H2O + L-Glutamine => AMP + Diphosphate + 2 H+ + L-Glutamate + GMP | cytosol | 6.3.5.2 | EKF86233 or EKF86325 or EKF86326 | -
dhor__S_c + mqn8_c → mql8_c + orot_c | Menaquinone 8 + (S)-Dihydroorotate => Orotate + Menaquinol 8 | cytosol | - | EKF85293 and EKF85292 | -
dhor__S_c + q8_c → orot_c + q8h2_c | Ubiquinone-8 + (S)-Dihydroorotate => Orotate + Ubiquinol-8 | cytosol | - | EKF85292 | -
r5p_c + ura_c → h2o_c + psd5p_c | Alpha-D-Ribose 5-phosphate + Uracil => H2O + Pseudouridine 5 phosphate | cytosol | - | EKF84877 | -
dhor__S_c + o2_c → h2o2_c + orot_c | O2 + (S)-Dihydroorotate => Orotate + Hydrogen peroxide | cytosol | 1.3.99.11 | EKF85293 and EKF85292 | -
dhor__S_c + q6_m → orot_c + q6h2_m | Ubiquinone 6 C39H58O4 [mitochondria] + (S)-Dihydroorotate [cytosol] => Orotate [cytosol] + Ubiquinol 6 C39H60O4 [mitochondria] | several | 1.3.3.1 | EKF85292 | -
h_c + orot5p_c → co2_c + ump_c | Orotidine 5'-phosphate + H+ => CO2 + UMP | cytosol | 4.1.1.23 | EKF84791 | -
atp_c + gln__L_c + h2o_c + utp_c → adp_c + ctp_c + glu__L_c + 2.0 h_c + pi_c | UTP + ATP + H2O + L-Glutamine => 2 H+ + CTP + L-Glutamate + Phosphate + ADP | cytosol | 6.3.4.2 | EKF85045 | -

Subsystem: Purine and Pyrimidine Biosynthesis